One subsystem of Staphylococcus_aureus_subsp._aureus_NCTC_8325_SEED_model (yw595/SEED), a genome-scale metabolic model of Staphylococcus aureus subsp. aureus NCTC 8325: 13 reactions and 11 genes.

- L-Threonine -> NH3 + 2-Oxobutyrate in the cytosol. L-threonine ammonia-lyase (EC 4.3.1.19), encoded by (peg.1364) or (peg.2163).
- 2-Oxobutyrate + 2-Hydroxyethyl-ThPP <-> TPP + 2-Aceto-2-hydroxybutanoate in the cytosol. (S)-2-Aceto-2-hydroxybutanoate pyruvate-lyase (carboxylating) (EC 2.2.1.6), encoded by peg.2156 and peg.2157.
- TPP + ALCTT <-> Pyruvate + 2-Hydroxyethyl-ThPP in the cytosol. 2-Acetolactate pyruvate-lyase (carboxylating) (EC 2.2.1.6), encoded by (peg.2156 and peg.2157) or (peg.2328).
- 2-Aceto-2-hydroxybutanoate <-> (R)-3-Hydroxy-3-methyl-2-oxopentanoate in the cytosol. (S)-2-Aceto-2-hydroxybutanoate:NADP+ oxidoreductase (isomerizing) (EC 1.1.1.86), encoded by peg.2158.
- NADP + 2,3-Dihydroxy-3-methylvalerate <-> NADPH + H+ + (R)-3-Hydroxy-3-methyl-2-oxopentanoate in the cytosol. (R)-2,3-Dihydroxy-3-methylpentanoate:NADP+ oxidoreductase (EC 1.1.1.86), encoded by peg.2158.
- NADP + 2,3-Dihydroxy-isovalerate <-> NADPH + H+ + 2-Oxo-3-hydroxyisovalerate in the cytosol. (R)-2,3-Dihydroxy-3-methylbutanoate:NADP+ oxidoreductase (EC 1.1.1.86), encoded by peg.2158.
- ALCTT <-> 2-Oxo-3-hydroxyisovalerate in the cytosol. 2-Acetolactate methylmutase (EC 5.4.99.3), encoded by peg.2158.
- 2,3-Dihydroxy-isovalerate -> H2O + 3-Methyl-2-oxobutanoate in the cytosol. 2,3-Dihydroxy-3-methylbutanoate hydro-lyase (EC 4.2.1.9), encoded by peg.2155.
- H2O + Acetyl-CoA + 3-Methyl-2-oxobutanoate -> CoA + H+ + 2-Isopropylmalate in the cytosol. 3-Carboxy-3-hydroxy-4-methylpentanoate 3-methyl-2-oxobutanoate-lyase (EC 4.1.3.12), encoded by peg.2159.
- 2-Isopropylmalate <-> H2O + 2-Isopropylmaleate in the cytosol. 2-Isopropylmalate hydro-lyase (EC 4.2.1.33), encoded by peg.2161 and peg.2162.
- 3-Isopropylmalate <-> H2O + 2-Isopropylmaleate in the cytosol. 3-Isopropylmalate hydro-lyase (EC 4.2.1.33), encoded by peg.2161 and peg.2162.
- 2,3-Dihydroxy-3-methylvalerate -> H2O + 3MOP in the cytosol. (R)-2,3-Dihydroxy-3-methylpentanoate hydro-lyase (EC 4.2.1.9), encoded by peg.2155.
- NAD + 3-Isopropylmalate <-> NADH + H+ + 2-isopropyl-3-oxosuccinate in the cytosol. 3-Isopropylmalate:NAD+ oxidoreductase (EC 1.1.1.85), encoded by peg.2160.

Genes: peg.2161, peg.2162, peg.2159, peg.2158, peg.1364, peg.2163, peg.2155, peg.2156, peg.2157, peg.2328, peg.2160

Subsystem: Branched-Chain Amino Acid Biosynthesis